P3_G12 (Mvgnu/glyclact): Terpenoid backbone biosynthesis
Organism: an organism or community that the file does not name
3 reactions and 3 genes.
The model file names no subsystems; reactions are grouped by the subsystem or pathway that their identifiers have in BiGG, VMH, KEGG or MetaCyc, so a group may be only a fragment of its pathway.

reaction | equation | compartment | EC | gene rule | PMID
Geranylgeranyltranstransferase | Geranylgeranyl diphosphate + Isopentenyl diphosphate => All trans Pentaprenyl diphosphate + Diphosphate | cytosol | 2.5.1.81 | LHLLFIHP_00624 | -
Trans pentaprenyltranstransferase | Isopentenyl diphosphate + All trans Pentaprenyl diphosphate => All trans Hexaprenyl diphosphate + Diphosphate | cytosol | 2.5.1.- | - | -
Hydroxymethylglutaryl-CoA lyase | Hydroxymethylglutaryl CoA => Acetoacetate + Acetyl-CoA | cytosol | 4.1.3.4 | LHLLFIHP_02882 or LHLLFIHP_03504 | -